# Biosynthesis of nucleotide sugars - Pseudoalteromonas xiamenensis
KEGG pathway pxi01250
Organism: Pseudoalteromonas xiamenensis (Prokaryotes > Bacteria > other Gammaproteobacteria > Pseudoalteromonas)
Derived from the reference map by orthology, which does not show that the pathway is active here.
Class: Pathway map

UDP-MurNAc biosynthesis, Fru-6P => UDP-MurNAc (module M00995, complete in this genome)
1) D-Fructose 6-phosphate => D-Glucosamine 6-phosphate. L-Glutamine + D-Fructose 6-phosphate <=> L-Glutamate + D-Glucosamine 6-phosphate (R00768, EC 2.6.1.16). Catalysed by glutamine---fructose-6-phosphate transaminase (isomerizing): glmS (J5O05_09825).
2) D-Glucosamine 6-phosphate => alpha-D-Glucosamine 1-phosphate. alpha-D-Glucosamine 1-phosphate <=> D-Glucosamine 6-phosphate (R02060, EC 5.4.2.10). Catalysed by phosphoglucosamine mutase: glmM (J5O05_16430).
3) alpha-D-Glucosamine 1-phosphate => N-Acetyl-alpha-D-glucosamine 1-phosphate. Acetyl-CoA + alpha-D-Glucosamine 1-phosphate <=> CoA + N-Acetyl-alpha-D-glucosamine 1-phosphate (R05332, EC 2.3.1.157). Catalysed by bifunctional UDP-N-acetylglucosamine pyrophosphorylase / glucosamine-1-phosphate N-acetyltransferase: glmU (J5O05_09885).
4) N-Acetyl-alpha-D-glucosamine 1-phosphate => UDP-N-acetyl-alpha-D-glucosamine. UTP + N-Acetyl-alpha-D-glucosamine 1-phosphate <=> Diphosphate + UDP-N-acetyl-alpha-D-glucosamine (R00416, EC 2.7.7.23). Catalysed by bifunctional UDP-N-acetylglucosamine pyrophosphorylase / glucosamine-1-phosphate N-acetyltransferase: glmU.
5) UDP-N-acetyl-alpha-D-glucosamine => UDP-N-acetyl-3-(1-carboxyvinyl)-D-glucosamine. Phosphoenolpyruvate + UDP-N-acetyl-alpha-D-glucosamine <=> UDP-N-acetyl-3-(1-carboxyvinyl)-D-glucosamine + Orthophosphate (R00660, EC 2.5.1.7). Catalysed by UDP-N-acetylglucosamine 1-carboxyvinyltransferase: murA (J5O05_07605).
6) UDP-N-acetyl-3-(1-carboxyvinyl)-D-glucosamine => UDP-N-acetylmuramate. UDP-N-acetylmuramate + NAD+ <=> UDP-N-acetyl-3-(1-carboxyvinyl)-D-glucosamine + NADH + H+ (R03191, EC 1.3.1.98). Catalysed by UDP-N-acetylmuramate dehydrogenase: murB (J5O05_09225). Alternatively: UDP-N-acetylmuramate + NADP+ <=> UDP-N-acetyl-3-(1-carboxyvinyl)-D-glucosamine + NADPH + H+ (R03192, EC 1.3.1.98). Catalysed by UDP-N-acetylmuramate dehydrogenase: murB.

CMP-KDO biosynthesis, ribulose-5P => CMP-KDO (module M00063, complete in this genome)
1) D-Ribulose 5-phosphate => D-Arabinose 5-phosphate. D-Arabinose 5-phosphate <=> D-Ribulose 5-phosphate (R01530, EC 5.3.1.13). Catalysed by arabinose-5-phosphate isomerase: J5O05_07645.
2) D-Arabinose 5-phosphate => 3-Deoxy-D-manno-octulosonate 8-phosphate. 3-Deoxy-D-manno-octulosonate 8-phosphate + Orthophosphate <=> Phosphoenolpyruvate + D-Arabinose 5-phosphate + H2O (R03254, EC 2.5.1.55). Catalysed by 2-dehydro-3-deoxyphosphooctonate aldolase (KDO 8-P synthase): kdsA (J5O05_14935).
3) 3-Deoxy-D-manno-octulosonate 8-phosphate => 3-Deoxy-D-manno-octulosonate. 3-Deoxy-D-manno-octulosonate 8-phosphate + H2O <=> 3-Deoxy-D-manno-octulosonate + Orthophosphate (R03350, EC 3.1.3.45). Catalysed by 3-deoxy-D-manno-octulosonate 8-phosphate phosphatase (KDO 8-P phosphatase): kdsC (J5O05_07650).
4) 3-Deoxy-D-manno-octulosonate => CMP-3-deoxy-D-manno-octulosonate. CTP + 3-Deoxy-D-manno-octulosonate <=> Diphosphate + CMP-3-deoxy-D-manno-octulosonate (R03351, EC 2.7.7.38). Catalysed by 3-deoxy-manno-octulosonate cytidylyltransferase (CMP-KDO synthetase): kdsB (J5O05_00535).

dTDP-L-Rha biosynthesis, Glc-1P => dTDP-L-Rha (module M00793, complete in this genome)
1) D-Glucose 1-phosphate => dTDP-glucose. dTTP + D-Glucose 1-phosphate <=> Diphosphate + dTDP-glucose (R02328, EC 2.7.7.24). Catalysed by glucose-1-phosphate thymidylyltransferase: rfbA (J5O05_07070), rfbA (J5O05_07200).
2) dTDP-glucose => dTDP-4-oxo-6-deoxy-D-glucose. dTDP-glucose <=> dTDP-4-oxo-6-deoxy-D-glucose + H2O (R06513, EC 4.2.1.46). Catalysed by dTDP-glucose 4,6-dehydratase: rfbB (J5O05_07205), J5O05_14475.
3) dTDP-4-oxo-6-deoxy-D-glucose <=> dTDP-4-dehydro-beta-L-rhamnose (R06514, EC 5.1.3.13). Catalysed by dTDP-4-dehydrorhamnose 3,5-epimerase: rfbC (J5O05_07060).
4) dTDP-4-dehydro-beta-L-rhamnose => dTDP-L-rhamnose. dTDP-L-rhamnose + NADP+ <=> dTDP-4-dehydro-beta-L-rhamnose + NADPH + H+ (R02777, EC 1.1.1.133). Catalysed by dTDP-4-dehydrorhamnose reductase: rfbD (J5O05_06915), rfbD (J5O05_07065), J5O05_14395.

UDP-Glc biosynthesis, Glc => UDP-Glc (module M00549, complete in this genome)
1) alpha-D-Glucose => alpha-D-Glucose 6-phosphate. ATP + alpha-D-Glucose <=> ADP + alpha-D-Glucose 6-phosphate (R01786, EC 2.7.1.2). Catalysed by glucokinase: glk (J5O05_16825).
2) alpha-D-Glucose 6-phosphate => D-Glucose 1-phosphate. D-Glucose 1-phosphate <=> alpha-D-Glucose 6-phosphate (R00959, EC 5.4.2.2). Catalysed by phosphoglucomutase: J5O05_00655.
3) D-Glucose 1-phosphate => UDP-glucose. UTP + D-Glucose 1-phosphate <=> Diphosphate + UDP-glucose (R00289, EC 2.7.7.9). Catalysed by UTP--glucose-1-phosphate uridylyltransferase: galU (J5O05_14210).

UDP-GlcA/GalA biosynthesis, UDP-Glc => UDP-GlcA => UDP-GalA (module M00999, complete in this genome)
1) UDP-glucose => UDP-glucuronate. UDP-glucose + H2O + 2 NAD+ <=> UDP-glucuronate + 2 NADH + 2 H+ (R00286, EC 1.1.1.22). Catalysed by UDPglucose 6-dehydrogenase: J5O05_07105.
2) UDP-glucuronate <=> UDP-D-galacturonate (R01385, EC 5.1.3.6). Catalysed by UDP-glucuronate 4-epimerase: J5O05_02355.

ADP-LDmanHep biosynthesis, sedoheptulose-7P => ADP-LDmanHep (module M00064, partly present)
1) Sedoheptulose 7-phosphate <=> D-glycero-beta-D-manno-Heptose 7-phosphate (R05645, EC 5.3.1.28). Catalysed by D-sedoheptulose 7-phosphate isomerase: J5O05_12875, J5O05_14480.
2) D-glycero-beta-D-manno-Heptose 7-phosphate => D-glycero-beta-D-manno-Heptose 1,7-bisphosphate. ATP + D-glycero-beta-D-manno-Heptose 7-phosphate <=> ADP + D-glycero-beta-D-manno-Heptose 1,7-bisphosphate (R05646, EC 2.7.1.167). Catalysed by D-beta-D-heptose 7-phosphate kinase / D-beta-D-heptose 1-phosphate adenosyltransferase: hldE (J5O05_12880).
3) D-glycero-beta-D-manno-Heptose 1,7-bisphosphate => D-glycero-beta-D-manno-Heptose 1-phosphate. D-glycero-beta-D-manno-Heptose 1,7-bisphosphate + H2O <=> D-glycero-beta-D-manno-Heptose 1-phosphate + Orthophosphate (R05647, EC 3.1.3.82). Catalysed by D-glycero-D-manno-heptose 1,7-bisphosphate phosphatase: gmhB (J5O05_12895).
4) D-glycero-beta-D-manno-Heptose 1-phosphate => ADP-D-glycero-beta-D-manno-heptose. ATP + D-glycero-beta-D-manno-Heptose 1-phosphate <=> Diphosphate + ADP-D-glycero-beta-D-manno-heptose (R05644, EC 2.7.7.70). Catalysed by D-beta-D-heptose 7-phosphate kinase / D-beta-D-heptose 1-phosphate adenosyltransferase: hldE.
5) ADP-D-glycero-beta-D-manno-heptose => ADP-L-glycero-beta-D-manno-heptose. Reaction R05176. No gene is listed for this step.

UDP-MurNAc biosynthesis, anhMurNAc => UDP-MurNAc (module M00996, partly present)
1) 1,6-Anhydro-N-acetyl-beta-muramate => N-Acetylmuramic acid 6-phosphate. ATP + 1,6-Anhydro-N-acetyl-beta-muramate + H2O <=> ADP + N-Acetylmuramic acid 6-phosphate (R12755, EC 2.7.1.170). Catalysed by anhydro-N-acetylmuramic acid kinase: J5O05_18600.
2) N-Acetylmuramic acid 6-phosphate => N-Acetylmuramate. N-Acetylmuramic acid 6-phosphate + H2O <=> N-Acetylmuramate + Orthophosphate (R11785, EC 3.1.3.105). Catalysed by N-acetyl-D-muramate 6-phosphate phosphatase: J5O05_00795.
3) N-Acetylmuramate => N-Acetylmuramic acid alpha-1-phosphate. Reaction R11024. No gene is listed for this step.
4) N-Acetylmuramic acid alpha-1-phosphate => UDP-N-acetylmuramate. N-Acetylmuramic acid alpha-1-phosphate + UTP <=> UDP-N-acetylmuramate + Diphosphate (R11025, EC 2.7.7.99). Catalysed by N-acetyl-alpha-D-muramate 1-phosphate uridylyltransferase: J5O05_13150.

GDP-DDmanHep biosynthesis, sedoheptulose-7P => GDP-DDmanHep (module M01028, partly present)
1) Sedoheptulose 7-phosphate <=> D-glycero-alpha-D-manno-Heptose 7-phosphate (R09769, EC 5.3.1.28). Catalysed by D-sedoheptulose 7-phosphate isomerase: J5O05_12875, J5O05_14480.
2) D-glycero-alpha-D-manno-Heptose 7-phosphate => D-glycero-alpha-D-manno-Heptose 1,7-bisphosphate. Reaction R09770. No gene is listed for this step.
3) D-glycero-alpha-D-manno-Heptose 1,7-bisphosphate => D-glycero-alpha-D-manno-Heptose 1-phosphate. D-glycero-alpha-D-manno-Heptose 1,7-bisphosphate + H2O <=> D-glycero-alpha-D-manno-Heptose 1-phosphate + Orthophosphate (R09771, EC 3.1.3.83). Catalysed by D-glycero-D-manno-heptose 1,7-bisphosphate phosphatase: gmhB.
4) D-glycero-alpha-D-manno-Heptose 1-phosphate => GDP-D-glycero-alpha-D-manno-heptose. Reaction R09772. No gene is listed for this step.

Further reactions
UDP-N-acetyl-alpha-D-glucosamine => UDP-2-acetamido-2,6-dideoxy-beta-L-arabino-hexos-4-ulose. UDP-N-acetyl-alpha-D-glucosamine <=> UDP-2-acetamido-2,6-dideoxy-beta-L-arabino-hexos-4-ulose + H2O (R09697, EC 4.2.1.115). Catalysed by UDP-N-acetylglucosamine 4,6-dehydratase: pseB (J5O05_14525).
UDP-N-acetyl-2-amino-2-deoxy-D-glucuronate => UDP-2-acetamido-2-deoxy-alpha-D-ribo-hex-3-uluronate. UDP-N-acetyl-2-amino-2-deoxy-D-glucuronate + NAD+ <=> UDP-2-acetamido-2-deoxy-alpha-D-ribo-hex-3-uluronate + NADH + H+ (R10140, EC 1.1.1.335). Catalysed by UDP-N-acetyl-2-amino-2-deoxyglucuronate dehydrogenase: J5O05_07160.
UDP-2-acetamido-3-amino-2,3-dideoxy-alpha-D-glucuronate => UDP-2,3-diacetamido-2,3-dideoxy-alpha-D-glucuronate. Acetyl-CoA + UDP-2-acetamido-3-amino-2,3-dideoxy-alpha-D-glucuronate <=> CoA + UDP-2,3-diacetamido-2,3-dideoxy-alpha-D-glucuronate (R10100, EC 2.3.1.201). Catalysed by UDP-2-acetamido-3-amino-2,3-dideoxy-glucuronate N-acetyltransferase: J5O05_07155.
D-Mannose 1-phosphate => GDP-mannose. GTP + D-Mannose 1-phosphate <=> Diphosphate + GDP-mannose (R00885, EC 2.7.7.13). Catalysed by mannose-1-phosphate guanylyltransferase: J5O05_14385; mannose-1-phosphate guanylyltransferase: J5O05_06985.
UDP-glucose <=> UDP-alpha-D-galactose (R00291, EC 5.1.3.2). Catalysed by UDP-glucose 4-epimerase: galE (J5O05_08715).
D-Glucose 1-phosphate => ADP-glucose. ATP + D-Glucose 1-phosphate <=> Diphosphate + ADP-glucose (R00948, EC 2.7.7.27). Catalysed by glucose-1-phosphate adenylyltransferase: glgC (J5O05_20090).
alpha-D-Glucose 6-phosphate <=> D-Fructose 6-phosphate (R13199, EC 5.3.1.9). Catalysed by glucose-6-phosphate isomerase: pgi (J5O05_16845).
D-Fructose => D-Fructose 6-phosphate. ATP + D-Fructose <=> ADP + D-Fructose 6-phosphate (R00760, EC 2.7.1.4). Catalysed by fructokinase: J5O05_19320.

Modules complete in this genome
CMP-KDO biosynthesis, ribulose-5P => CMP-KDO (M00063)
UDP-Glc biosynthesis, Glc => UDP-Glc (M00549)
dTDP-L-Rha biosynthesis, Glc-1P => dTDP-L-Rha (M00793)
UDP-GlcNAc biosynthesis, prokaryotes, Fru-6P => UDP-GlcNAc (M00909)
UDP-MurNAc biosynthesis, Fru-6P => UDP-MurNAc (M00995)
UDP-GlcA/GalA biosynthesis, UDP-Glc => UDP-GlcA => UDP-GalA (M00999)
